Fatty Acid Degradation in Staphylococcus aureus Bmb9393
Subsystem of 1321369.3 (emmamglass/PATHGENN), a genome-scale metabolic model of Staphylococcus aureus Bmb9393. It holds 7 reactions and 13 genes.
The model file names no subsystems; reactions are grouped by the subsystem or pathway that their identifiers have in BiGG, VMH, KEGG or MetaCyc, so a group may be only a fragment of its pathway.
Identifiers like ene:ENT_01630 are KEGG genes, often of other species, which seem to stand in for this genome's matching genes.

1. primary_alcohol:NAD+ oxidoreductase (rxn05871_c), EC 1.1.1.1, 1.1.1.71
   1-Alcohol + NAD <-> NADH + H+ + RCHO  (cytosol)
   Genes: ene:ENT_01630 or sah:SaurJH1_0643 or sar:SAR0150 or reh:H16_B1699

2. Aldehyde:NAD+ oxidoreductase (rxn15053_c), EC 1.2.1.3, 1.2.1.5
   H2O + NAD + RCHO <-> Fatty acid + NADH + 2 H+  (cytosol)
   Genes: sar:SAR0169 or sau:SA1924 or sam:MW1861

3. Acetyl-Coa C-Acyltransferase, Putative / 3-Ketoacyl-Coa Thiolase, Putative (rxn31210_c), EC 2.3.1.9
   2 Acetyl-CoA <-> CoA + Acetoacetyl-CoA  (cytosol)
   Genes: suk:SAA6008_00583 or sax:USA300HOU_0375

4. Long-Chain-3-Hydroxyacyl-Coa Dehydrogenase (rxn27455_c), EC 1.1.1.211, 1.1.1.35
   (S)-3-Hydroxybutyryl-CoA + NAD <-> NADH + H+ + Acetoacetyl-CoA  (cytosol)
   Genes: sar:SAR0224

5. Glutaryl-CoA:(acceptor) 2,3-oxidoreductase (decarboxylating) (rxn01802_c), EC 1.3.99.7
   Glutaryl-CoA + FAD + H+ <-> Crotonyl-CoA + CO2 + FADH2  (cytosol)
   Genes: sas:SAS0209

6. Butanoyl-CoA:oxygen 2-oxidoreductase (rxn31412_c), EC 1.3.3.6, 1.3.8.1, 1.3.99.-
   FAD + Butyryl-CoA <-> Crotonyl-CoA + FADH2  (cytosol)
   Genes: csh:Closa_3930

7. Probable Enoyl-Coa Hydratase/Isomerase (rxn34630_c), EC 4.2.1.-, 4.2.1.17, 4.2.1.55
   H2O + Crotonyl-CoA <-> (S)-3-Hydroxybutyryl-CoA  (cytosol)
   Genes: dex:HWD60_13890